One subsystem of AGORA2 Bifidobacterium breve 2L, a genome-scale metabolic model of Bifidobacterium breve 2L, version 2.01: 13 reactions and 6 genes.

- Citrate ⇌ cis-Aconitate + H2O in the cytosol. aconitase (half-reaction A, Citrate hydro-lyase) (EC 4.2.1.3), encoded by B2L_RS00465 and unknown gene.
- cis-Aconitate + H2O ⇌ Isocitrate in the cytosol. aconitase (half-reaction B, Isocitrate hydro-lyase) (EC 4.2.1.3), encoded by unknown gene and B2L_RS00465.
- Citrate + CoA + H+ ⇌ Acetyl-CoA + H2O + Oxaloacetate in the cytosol. Oxaloacetate synthase, reversible (EC 2.3.3.1, 2.3.3.3, 4.1.3.7), encoded by B2L_RS06805.
- L-malate + NAD+ ⇌ H+ + NADH + Oxaloacetate in the cytosol. Malate Dehydrogenase (EC 1.1.1.299, 1.1.1.37), no gene assigned.
- ATP + Oxaloacetate → ADP + CO2 + Phosphoenolpyruvate in the cytosol. phosphoenolpyruvate carboxykinase (EC 4.1.1.49), no gene assigned.
- FADH2 + Ubiquinone-8 ⇌ FAD + Ubiquinol-8 in the cytosol. succinate dehyrdogenase (EC 1.3.99.1), encoded by B2L_RS02140 and B2L_RS02145.
- Fumarate + Menaquinol 8 → Menaquinone 8 + Succinate in the cytosol. fumarate reductase (EC 1.3.99.1), encoded by B2L_RS02145 or (B2L_RS02140 and B2L_RS02145).
- FAD + Succinate ⇌ FADH2 + Fumarate in the cytosol. succinate dehydrogenase (EC 1.3.5.2), encoded by unknown gene and B2L_RS02145 and B2L_RS02140.
- 2-Demethylmenaquinol 8 + Fumarate → 2-Demethylmenaquinone 8 + Succinate in the cytosol. fumarate reductase (EC 1.3.99.1), encoded by B2L_RS02145 or (B2L_RS02140 and B2L_RS02145).
- Ubiquinone-8 + Succinate → Fumarate + Ubiquinol-8 in the cytosol. succinate dehydrogenase (irreversible) (EC 1.3.5.2), encoded by B2L_RS02145 or (B2L_RS02145 and B2L_RS02140).
- Fumarate + Ubiquinol-8 → Ubiquinone-8 + Succinate in the cytosol. fumarate reductase (EC 1.3.99.1), no gene assigned.
- ATP + CoA + Succinate ⇌ ADP + phosphate + Succinyl-CoA in the cytosol. succinyl-CoA synthetase (ADP-forming) (EC 6.2.1.5), encoded by B2L_RS03030 and B2L_RS03025.
- Fumarate + H2O ⇌ L-malate in the cytosol. Fumarase (EC 4.2.1.2), no gene assigned.

Genes: B2L_RS00465, B2L_RS02145, B2L_RS02140, B2L_RS06805, B2L_RS03030, B2L_RS03025

Subsystem: Citric acid cycle